De Novo Triacylglycerol Biosynthesis TG(20:0/19:0/13:0) (SMP0104594, PW105635)

Organism: Rattus norvegicus
Category: Metabolite Pathway / Metabolic

Reactions and transport:
1. NADH + Dihydroxyacetone phosphate + Hydrogen Ion => NAD + Glycerol 3-phosphate; catalyst: Glycerol-3-phosphate dehydrogenase [NAD(+)], cytoplasmic (Gpd1l)
2. Eicosanoyl-CoA + Glycerol 3-phosphate => Coenzyme A + LPA(20:0/0:0); catalyst: Glycerol-3-phosphate acyltransferase 2, mitochondrial (Gpat2)
3. Transport: LPA(20:0/0:0) [Mitochondrial Outer Membrane] => LPA(20:0/0:0) [Endoplasmic Reticulum Membrane]
4. LPA(20:0/0:0) + Nonadecanoyl-CoA => Coenzyme A + PA(20:0/19:0); catalyst: 1-acylglycerol-3-phosphate O-acyltransferase 1
5. Water + PA(20:0/19:0) => DG(20:0/19:0/0:0) + Phosphate; catalyst: Lipin 2
6. DG(20:0/19:0/0:0) + Tridecanoyl-CoA => Coenzyme A + TG(20:0/19:0/13:0); catalyst: Diacylglycerol O-acyltransferase (Dgat1)

Linked pathways:
Glycolysis via Dihydroxyacetone phosphate

Proteins:
Glycerol-3-phosphate dehydrogenase [NAD(+)] (Gpd1l, D3ZAP9); Glycerol-3-phosphate acyltransferase 2, mitochondrial (Gpat2, D3ZI76); 1-acylglycerol-3-phosphate O-acyltransferase 1; Lipin 2; Diacylglycerol O-acyltransferase 1 (Dgat1, Q9ERM3)

Metabolites:
Coenzyme A; DG(20:0/19:0/0:0); Dihydroxyacetone phosphate; Eicosanoyl-CoA; Glycerol 3-phosphate; Hydrogen Ion; LPA(20:0/0:0); NAD; NADH; Nonadecanoyl-CoA; PA(20:0/19:0); Phosphate; TG(20:0/19:0/13:0); Tridecanoyl-CoA; Water

Summary:
A triglyceride (TG, triacylglycerol, TAG, or triacylglyceride) is an ester derived from glycerol and three fatty acids. Triglycerides are the main constituents of body fat in humans and other animals, as well as vegetable fat. They are also present in the blood to enable the bidirectional transference of adipose fat and blood glucose from the liver, and are a major component of human skin oils (Wikipedia). De novo biosynthesis of triglycerides is also known as the phosphatidic acid pathway, and it is mainly associated with the liver and adipose tissue. All membrane-localized enzymes are coloured dark green in the image. First, dihydroxyacetone phosphate (or glycerone phosphate) from glycolysis is used by the cytosolic enzyme glycerol-3-phosphate dehydrogenase [NAD(+)] to synthesize sn-glycerol 3-phosphate. Second, the mitochondrial outer membrane enzyme glycerol-3-phosphate acyltransferase esterifies an acyl-group to the sn-1 position of sn-glycerol 3-phosphate to form 1-acyl-sn-glycerol 3-phosphate (lysophosphatidic acid or LPA). The next three steps are localized to the endoplasmic reticulum membrane. The enzyme 1-acyl-sn-glycerol-3-phosphate acyltransferase converts LPA into phosphatidic acid (1,2-diacyl-sn-glycerol 3-phosphate) by esterifying an acyl-group to the sn-2 position of the glycerol backbone. Next, magnesium-dependent phosphatidate phosphatase catalyzes the conversion of phosphatidic acid into diacylglycerol. Last, the enzyme diacylglycerol O-acyltransferase synthesizes triacylglycerol from diacylglycerol and a fatty acyl-CoA.

References:
PMID 15057822, PMID 22673903